Degradation of aromatic compounds - Lacticaseibacillus parahuelsenbergensis
KEGG pathway lpah01220
Organism: Lacticaseibacillus parahuelsenbergensis (Prokaryotes > Bacteria > Bacilli > Lacticaseibacillus)
Genes are placed on KEGG's reference pathway by orthology. The organism may not use every step.
Only part of this genome's gene assignments is listed here.
Class: Pathway map

Reactions:
* Acetaldehyde => Acetyl-CoA. Acetaldehyde + CoA + NAD+ <=> Acetyl-CoA + NADH + H+ (R00228, EC 1.2.1.10). Catalysed by acetaldehyde dehydrogenase / alcohol dehydrogenase: adhE (LACPH_000705).
* 1-Hydroxymethylnaphthalene => 1-Naphthaldehyde. 1-Hydroxymethylnaphthalene + NAD+ <=> 1-Naphthaldehyde + NADH + H+ (R06917, EC 1.1.1.1). Catalysed by acetaldehyde dehydrogenase / alcohol dehydrogenase: adhE.
* (2-Naphthyl)methanol => 2-Naphthaldehyde. (2-Naphthyl)methanol + NAD+ <=> 2-Naphthaldehyde + NADH + H+ (R06927, EC 1.1.1.1). Catalysed by acetaldehyde dehydrogenase / alcohol dehydrogenase: adhE.
